Pentose phosphate pathway in Lactobacillus jensenii
Subsystem of Lactobacillus jensenii IM18-3 (Tjmoutinho/Lactobacillus), a genome-scale metabolic model of Lactobacillus jensenii. It holds 11 reactions and 13 genes.
The model file names no subsystems; reactions are grouped by the subsystem or pathway that their identifiers have in BiGG, VMH, KEGG or MetaCyc, so a group may be only a fragment of its pathway.

- ATP + D-Ribose <=> ADP + H+ + ribose-5-phosphate in the cytosol. ATP:D-ribose 5-phosphotransferase (EC 2.7.1.15), encoded by 1434654_._3_._peg_._522 or 1434654_._3_._peg_._931.
- ATP + ribose-5-phosphate <=> AMP + H+ + PRPP in the cytosol. ATP:D-ribose-5-phosphate diphosphotransferase (EC 2.7.6.1), encoded by 1434654_._3_._peg_._633 or 1434654_._3_._peg_._97.
- Glyceraldehyde3-phosphate + Sedoheptulose7-phosphate <=> ribose-5-phosphate + D-Xylulose5-phosphate in the cytosol. Sedoheptulose-7-phosphate:D-glyceraldehyde-3-phosphate glycolaldehyde transferase (EC 2.2.1.1), encoded by 1434654_._3_._peg_._1122 or 1434654_._3_._peg_._1121.
- Ribose 1-phosphate <=> ribose-5-phosphate in the cytosol. D-Ribose 1,5-phosphomutase (EC 5.4.2.2, 5.4.2.7), encoded by 1434654_._3_._peg_._1520.
- D-Ribulose5-phosphate <=> D-Xylulose5-phosphate in the cytosol. D-Ribulose-5-phosphate 3-epimerase (EC 5.1.3.1), encoded by 1434654_._3_._peg_._1631.
- Phosphate + D-Xylulose5-phosphate => H2O + Glyceraldehyde3-phosphate + Acetylphosphate in the cytosol. D-Xylulose 5-phosphate D-glyceraldehyde-3-phosphate-lyase (adding phosphate; acetyl-phosphate-forming) (EC 4.1.2.22, 4.1.2.9), encoded by 1434654_._3_._peg_._935.
- ATP + 2-keto-3-deoxygluconate <=> ADP + H+ + 2-Keto-3-deoxy-6-phosphogluconate in the cytosol. ATP:2-dehydro-3-deoxy-D-gluconate 6-phosphotransferase (EC 2.7.1.178, 2.7.1.45), encoded by 1434654_._3_._peg_._1513.
- ADP + H+ + deoxyribose-5-phosphate <=> ATP + Thyminose in the cytosol. Deoxyribokinase (EC 2.7.1.15), encoded by 1434654_._3_._peg_._522 or 1434654_._3_._peg_._931.
- NADP + beta-D-Glucose 6-phosphate <=> NADPH + H+ + 6-phospho-D-glucono-1-5-lactone in the cytosol. beta-D-Glucose-6-phosphate:NADP+ 1-oxoreductase (EC 1.1.1.49), encoded by 1434654_._3_._peg_._72.
- H2O + 6-phospho-D-glucono-1-5-lactone => H+ + 6-Phospho-D-gluconate in the cytosol. 6-Phospho-D-glucono-1,5-lactone lactonohydrolase (EC 3.1.1.31), encoded by 1434654_._3_._peg_._985.
- NADP + 6-Phospho-D-gluconate => NADPH + CO2 + D-Ribulose5-phosphate in the cytosol. 6-Phospho-D-gluconate:NADP+ 2-oxidoreductase (decarboxylating) (EC 1.1.1.351, 1.1.1.44), encoded by 1434654_._3_._peg_._814.

Genes: 1434654_._3_._peg_._522, 1434654_._3_._peg_._931, 1434654_._3_._peg_._1513, 1434654_._3_._peg_._1631, 1434654_._3_._peg_._985, 1434654_._3_._peg_._633, 1434654_._3_._peg_._97, 1434654_._3_._peg_._814, 1434654_._3_._peg_._935, 1434654_._3_._peg_._1122, 1434654_._3_._peg_._1121, 1434654_._3_._peg_._72, 1434654_._3_._peg_._1520